One subsystem of AGORA 1.03 Salmonella enterica enterica sv Typhimurium LT2, a genome-scale metabolic model of Salmonella enterica enterica sv Typhimurium LT2: 25 reactions and 17 genes.

- 2 ATP + L-glutamine + H2O + Bicarbonate → 2 ADP + Carbamoyl phosphate + L-glutamate(1-) + 2 H+ + phosphate in the cytosol. Carbamoyl-Phosphate Synthase (Glutamine-Hydrolysing) (EC 6.3.5.5), encoded by 99287.1.peg.67 and 99287.1.peg.66.
- L-aspartate(1-) + Carbamoyl phosphate → N-Carbamoyl-L-aspartate + H+ + phosphate in the cytosol. aspartate carbamoyltransferase (EC 2.1.3.2), encoded by 99287.1.peg.4289.
- (S)-dihydroorotate + H2O ⇌ N-Carbamoyl-L-aspartate + H+ in the cytosol. Dihydroorotase (EC 3.5.2.3), encoded by 99287.1.peg.1125.
- ATP + L-glutamine + H2O + UTP → ADP + CTP + L-glutamate(1-) + 2 H+ + phosphate in the cytosol. CTP Synthase (Glutamine) (EC 6.3.4.2), encoded by 99287.1.peg.2849.
- (S)-dihydroorotate + Ubiquinone-8 → Orotate + Ubiquinol-8 in the cytosol. dihydoorotic acid dehydrogenase (quinone8), encoded by 99287.1.peg.1025.
- Orotate + 5-Phospho-alpha-D-ribose 1-diphosphate → Orotidine 5-phosphate + Diphosphate in the cytosol. Orotidine-5-phosphate pyrophosphate phosphoribosyltransferase, encoded by 99287.1.peg.3609.
- H+ + Orotidine 5-phosphate → CO2 + UMP in the cytosol. Orotidine-5-Phosphate Decarboxylase (EC 4.1.1.23), encoded by 99287.1.peg.1653.
- (S)-dihydroorotate + Menaquinone 8 → Menaquinol 8 + Orotate in the cytosol. dihydroorotic acid (menaquinone-8), encoded by 99287.1.peg.1025.
- (S)-dihydroorotate + Fumarate → Orotate + Succinate in the cytosol. Fumarate dependent DHORD (EC 1.3.98.1), no gene assigned.
- (S)-dihydroorotate + O2 → Hydrogen peroxide + Orotate in the cytosol. (S)-Dihydroorotateoxygen oxidoreductase (EC 1.3.99.11), encoded by 99287.1.peg.1025.
- ATP + Uridine → ADP + H+ + UMP in the cytosol. Uridine Kinase (ATP:Uridine) (EC 2.7.1.213, 2.7.1.48), encoded by 99287.1.peg.2047.
- Cytidine + dCTP → CMP + dCDP + H+ in the cytosol. cytidine kinase (dCTP:Cytidine), encoded by 99287.1.peg.2047.
- Cytidine + dUTP → CMP + dUDP + H+ in the cytosol. cytidine kinase (dUTP:Cytidine), encoded by 99287.1.peg.2047.
- Cytidine + dATP → CMP + dADP + H+ in the cytosol. cytidine kinase (dATP:Cytidine), encoded by 99287.1.peg.2047.
- Cytidine + dGTP → CMP + dGDP + H+ in the cytosol. cytidine kinase (dGTP:Cytidine), encoded by 99287.1.peg.2047.
- Cytidine + dTTP → CMP + dTDP + H+ in the cytosol. cytidine kinase (dTTP:Cytidine), encoded by 99287.1.peg.2047.
- GTP + Uridine → GDP + H+ + UMP in the cytosol. uridine kinase (GTP:Uridine) (EC 2.7.1.48), encoded by 99287.1.peg.2047.
- ITP(3-) + Uridine → H+ + IDP(3-) + UMP in the cytosol. Urik3 (EC 2.7.1.48), encoded by 99287.1.peg.2047.
- Uridine + UTP → H+ + UDP + UMP in the cytosol. uridine kinase (UTP:Uridine), encoded by 99287.1.peg.2047.
- dCTP + Uridine → dCDP + H+ + UMP in the cytosol. uridine kinase (dCTP:Uridine), encoded by 99287.1.peg.2047.
- dUTP + Uridine → dUDP + H+ + UMP in the cytosol. uridine kinase (dUTP:Uridine), encoded by 99287.1.peg.2047.
- dATP + Uridine → dADP + H+ + UMP in the cytosol. uridine kinase (dATP:Uridine), encoded by 99287.1.peg.2047.
- dGTP + Uridine → dGDP + H+ + UMP in the cytosol. uridine kinase (dGTP:Uridine), encoded by 99287.1.peg.2047.
- dTTP + Uridine → dTDP + H+ + UMP in the cytosol. uridine kinase (dTTP:Uridine), encoded by 99287.1.peg.2047.
- alpha-D-Ribose 5-phosphate + uracil ⇌ H2O + Pseudouridine 5-phosphate in the cytosol. yUMP synthetase, encoded by (99287.1.peg.1148 and 99287.1.peg.1198 and 99287.1.peg.1665 and 99287.1.peg.2147 and 99287.1.peg.2572 and 99287.1.peg.94) or (99287.1.peg.2291 and 99287.1.peg.3173).

Subsystem: Pyrimidine synthesis